Propanoate metabolism in an organism or community that the file does not name
Subsystem of SRR9205757.asm1 (Gibbons-Lab/2021_microbiome_course_data), a genome-scale metabolic model of an organism or community that the file does not name. It holds 5 reactions and 4 genes.
The model file names no subsystems; reactions are grouped by the subsystem or pathway that their identifiers have in BiGG, VMH, KEGG or MetaCyc, so a group may be only a fragment of its pathway.

1. Acetyl-CoA synthase (propionate), EC 6.2.1.17
   ATP + CoA + Propionate (n-C3:0) => AMP + Propanoyl-CoA + Diphosphate  (cytosol)
   Genes: k141_288_407

2. PACPT_1
   CoA + Propionyladenylate <=> AMP + Propanoyl-CoA  (cytosol)
   Genes: k141_288_407

3. Propionyl-CoA carboxylase, EC 6.4.1.3
   ATP + Bicarbonate + Propanoyl-CoA => ADP + H+ + (S)-Methylmalonyl-CoA + Phosphate  (cytosol)
   Genes: k141_190_105 or k141_349_43 or k141_355_6

4. APAT_1
   ATP + Propionate (n-C3:0) <=> Propionyladenylate + Diphosphate  (cytosol)
   Genes: k141_288_407

5. (S)-Methylmalonate semialdehyde:NAD+ oxidoreductase (CoA-propanoylating), EC 1.2.1.27
   CoA + (S)-Methylmalonate semialdehyde + NAD+ => CO2 + NADH + Propanoyl-CoA  (cytosol)